Pathway: Biosynthesis of amino acids - Yoonia algicola
KEGG pathway yag01230
Organism: Yoonia algicola (Prokaryotes > Bacteria > Alphaproteobacteria > Yoonia)
Derived from the reference map by orthology, which does not show that the pathway is active here.
Only part of this genome's gene assignments is listed here.
Class: Pathway map

## Valine/isoleucine biosynthesis, pyruvate => valine / 2-oxobutanoate => isoleucine (module M00019, complete in this genome)
Step 1: Pyruvate => (S)-2-Acetolactate. (S)-2-Acetolactate + CO2 <=> 2 Pyruvate (R00226, EC 2.2.1.6). Catalysed by acetolactate synthase I/III small subunit: ilvN (AABB28_06385).
Step 2: (S)-2-Acetolactate <=> 3-Hydroxy-3-methyl-2-oxobutanoic acid (R05071, EC 1.1.1.86). Catalysed by ketol-acid reductoisomerase: ilvC (AABB28_02385).
Step 3: 3-Hydroxy-3-methyl-2-oxobutanoic acid => (R)-2,3-Dihydroxy-3-methylbutanoate. (R)-2,3-Dihydroxy-3-methylbutanoate + NADP+ <=> 3-Hydroxy-3-methyl-2-oxobutanoic acid + NADPH + H+ (R04440, EC 1.1.1.86). Catalysed by ketol-acid reductoisomerase: ilvC.
* Alternative to steps 2-3: (S)-2-Acetolactate => (R)-2,3-Dihydroxy-3-methylbutanoate. (R)-2,3-Dihydroxy-3-methylbutanoate + NADP+ <=> (S)-2-Acetolactate + NADPH + H+ (R04439, EC 1.1.1.86). Catalysed by ketol-acid reductoisomerase: ilvC.
Step 4: (R)-2,3-Dihydroxy-3-methylbutanoate => 3-Methyl-2-oxobutanoic acid. (R)-2,3-Dihydroxy-3-methylbutanoate <=> 3-Methyl-2-oxobutanoic acid + H2O (R04441, EC 4.2.1.9). Catalysed by dihydroxy-acid dehydratase: ilvD (AABB28_12365).
Step 5: 3-Methyl-2-oxobutanoic acid <=> L-Valine. Reaction R01214.
Step 6: New starting compound: 2-Oxobutanoate => (S)-2-Aceto-2-hydroxybutanoate. Pyruvate + 2-Oxobutanoate <=> (S)-2-Aceto-2-hydroxybutanoate + CO2 (R08648, EC 2.2.1.6). Catalysed by acetolactate synthase I/III small subunit: ilvN.
Step 7: (S)-2-Aceto-2-hydroxybutanoate <=> (R)-3-Hydroxy-3-methyl-2-oxopentanoate (R05069, EC 1.1.1.86). Catalysed by ketol-acid reductoisomerase: ilvC.
Step 8: (R)-3-Hydroxy-3-methyl-2-oxopentanoate => (R)-2,3-Dihydroxy-3-methylpentanoate. (R)-2,3-Dihydroxy-3-methylpentanoate + NADP+ <=> (R)-3-Hydroxy-3-methyl-2-oxopentanoate + NADPH + H+ (R05068, EC 1.1.1.86). Catalysed by ketol-acid reductoisomerase: ilvC.
Step 9: (R)-2,3-Dihydroxy-3-methylpentanoate => (S)-3-Methyl-2-oxopentanoic acid. (R)-2,3-Dihydroxy-3-methylpentanoate <=> (S)-3-Methyl-2-oxopentanoic acid + H2O (R05070, EC 4.2.1.9). Catalysed by dihydroxy-acid dehydratase: ilvD.
Step 10: (S)-3-Methyl-2-oxopentanoic acid <=> L-Isoleucine. Reaction R02199.

## Lysine biosynthesis, succinyl-DAP pathway, aspartate => lysine (module M00016, complete in this genome)
Step 1: L-Aspartate => 4-Phospho-L-aspartate. Reaction R00480.
Step 2: 4-Phospho-L-aspartate => L-Aspartate 4-semialdehyde. Reaction R02291.
Step 3: L-Aspartate 4-semialdehyde => (2S,4S)-4-Hydroxy-2,3,4,5-tetrahydrodipicolinate. Reaction R10147.
Step 4: (2S,4S)-4-Hydroxy-2,3,4,5-tetrahydrodipicolinate => 2,3,4,5-Tetrahydrodipicolinate. 2,3,4,5-Tetrahydrodipicolinate + NAD+ + H2O <=> (2S,4S)-4-Hydroxy-2,3,4,5-tetrahydrodipicolinate + NADH + H+ (R04198, EC 1.17.1.8). Catalysed by 4-hydroxy-tetrahydrodipicolinate reductase: dapB (AABB28_15465). Alternatively: 2,3,4,5-Tetrahydrodipicolinate + NADP+ + H2O <=> (2S,4S)-4-Hydroxy-2,3,4,5-tetrahydrodipicolinate + NADPH + H+ (R04199, EC 1.17.1.8). Catalysed by 4-hydroxy-tetrahydrodipicolinate reductase: dapB.
Step 5: 2,3,4,5-Tetrahydrodipicolinate => N-Succinyl-2-L-amino-6-oxoheptanedioate. Succinyl-CoA + 2,3,4,5-Tetrahydrodipicolinate + H2O <=> CoA + N-Succinyl-2-L-amino-6-oxoheptanedioate (R04365, EC 2.3.1.117). Catalysed by 2,3,4,5-tetrahydropyridine-2,6-dicarboxylate N-succinyltransferase: dapD (AABB28_16860).
Step 6: N-Succinyl-2-L-amino-6-oxoheptanedioate => N-Succinyl-LL-2,6-diaminoheptanedioate. N-Succinyl-LL-2,6-diaminoheptanedioate + 2-Oxoglutarate <=> N-Succinyl-2-L-amino-6-oxoheptanedioate + L-Glutamate (R04475, EC 2.6.1.17). Catalysed by acetylornithine/N-succinyldiaminopimelate aminotransferase: AABB28_00960.
Step 7: N-Succinyl-LL-2,6-diaminoheptanedioate => LL-2,6-Diaminoheptanedioate. Reaction R02734.
Step 8: LL-2,6-Diaminoheptanedioate <=> meso-2,6-Diaminoheptanedioate (R02735, EC 5.1.1.7). Catalysed by diaminopimelate epimerase: dapF (AABB28_14665).
Step 9: meso-2,6-Diaminoheptanedioate => L-Lysine. meso-2,6-Diaminoheptanedioate <=> L-Lysine + CO2 (R00451, EC 4.1.1.20). Catalysed by diaminopimelate decarboxylase: lysA (AABB28_11700).

## Pentose phosphate pathway, non-oxidative phase, fructose-6P => ribose-5P (module M00007, complete in this genome)
Step 1: D-Fructose 6-phosphate + D-Glyceraldehyde 3-phosphate <=> D-Erythrose 4-phosphate + D-Xylulose 5-phosphate (R01067, EC 2.2.1.1). Catalysed by transketolase: tkt (AABB28_03500).
Step 2: D-Erythrose 4-phosphate + D-Fructose 6-phosphate <=> Sedoheptulose 7-phosphate + D-Glyceraldehyde 3-phosphate. Sedoheptulose 7-phosphate + D-Glyceraldehyde 3-phosphate <=> D-Erythrose 4-phosphate + D-Fructose 6-phosphate (R08575, EC 2.2.1.2). Catalysed by transaldolase: fsa (AABB28_00745).
Step 3: Sedoheptulose 7-phosphate + D-Glyceraldehyde 3-phosphate <=> D-Ribose 5-phosphate + D-Xylulose 5-phosphate (R01641, EC 2.2.1.1). Catalysed by transketolase: tkt.
Step 4: D-Xylulose 5-phosphate <=> D-Ribulose 5-phosphate. D-Ribulose 5-phosphate <=> D-Xylulose 5-phosphate (R01529, EC 5.1.3.1). Catalysed by ribulose-phosphate 3-epimerase: rpe (AABB28_17225).
Step 5: D-Ribulose 5-phosphate <=> D-Ribose 5-phosphate. D-Ribose 5-phosphate <=> D-Ribulose 5-phosphate (R01056, EC 5.3.1.6). Catalysed by ribose 5-phosphate isomerase A: rpiA (AABB28_08100); ribose 5-phosphate isomerase B: rpiB (AABB28_15460).

## Shikimate pathway, phosphoenolpyruvate + erythrose-4P => chorismate (module M00022, complete in this genome)
Step 1: Phosphoenolpyruvate + D-Erythrose 4-phosphate => 2-Dehydro-3-deoxy-D-arabino-heptonate 7-phosphate. Reaction R01826.
Step 2: 2-Dehydro-3-deoxy-D-arabino-heptonate 7-phosphate => 3-Dehydroquinate. 2-Dehydro-3-deoxy-D-arabino-heptonate 7-phosphate <=> 3-Dehydroquinate + Orthophosphate (R03083, EC 4.2.3.4). Catalysed by 3-dehydroquinate synthase: aroB (AABB28_05680).
Step 3: 3-Dehydroquinate => 3-Dehydroshikimate. 3-Dehydroquinate <=> 3-Dehydroshikimate + H2O (R03084, EC 4.2.1.10). Catalysed by 3-dehydroquinate dehydratase II: aroQ (AABB28_05180).
Step 4: 3-Dehydroshikimate => Shikimate. Reaction R02413.
Step 5: Shikimate => Shikimate 3-phosphate. Reaction R02412.
Step 6: Shikimate 3-phosphate => 5-O-(1-Carboxyvinyl)-3-phosphoshikimate. Phosphoenolpyruvate + Shikimate 3-phosphate <=> Orthophosphate + 5-O-(1-Carboxyvinyl)-3-phosphoshikimate (R03460, EC 2.5.1.19). Catalysed by 3-phosphoshikimate 1-carboxyvinyltransferase: aroA (AABB28_10045).
Step 7: 5-O-(1-Carboxyvinyl)-3-phosphoshikimate => Chorismate. 5-O-(1-Carboxyvinyl)-3-phosphoshikimate <=> Chorismate + Orthophosphate (R01714, EC 4.2.3.5). Catalysed by chorismate synthase: aroC (AABB28_14610).

## Ornithine biosynthesis, glutamate => ornithine (module M00028, complete in this genome)
Step 1: L-Glutamate => N-Acetyl-L-glutamate. Reaction R00259.
Step 2: N-Acetyl-L-glutamate => N-Acetyl-L-glutamate 5-phosphate. ATP + N-Acetyl-L-glutamate <=> ADP + N-Acetyl-L-glutamate 5-phosphate (R02649, EC 2.7.2.8). Catalysed by acetylglutamate kinase: argB (AABB28_15965).
Step 3: N-Acetyl-L-glutamate 5-phosphate => N-Acetyl-L-glutamate 5-semialdehyde. N-Acetyl-L-glutamate 5-semialdehyde + Orthophosphate + NADP+ <=> N-Acetyl-L-glutamate 5-phosphate + NADPH + H+ (R03443, EC 1.2.1.38). Catalysed by N-acetyl-gamma-glutamyl-phosphate reductase: argC (AABB28_03550).
Step 4: N-Acetyl-L-glutamate 5-semialdehyde => N-Acetylornithine. N-Acetylornithine + 2-Oxoglutarate <=> N-Acetyl-L-glutamate 5-semialdehyde + L-Glutamate (R02283, EC 2.6.1.11). Catalysed by acetylornithine/N-succinyldiaminopimelate aminotransferase: AABB28_00960.
Step 5: N-Acetylornithine => L-Ornithine. N-Acetylornithine + H2O <=> Acetate + L-Ornithine (R00669, EC 3.5.1.16). Catalysed by acetylornithine deacetylase: argE (AABB28_07290).

## Glycolysis, core module involving three-carbon compounds (module M00002, complete in this genome)
Step 1: Glycerone phosphate <=> D-Glyceraldehyde 3-phosphate. D-Glyceraldehyde 3-phosphate <=> Glycerone phosphate (R01015, EC 5.3.1.1). Catalysed by triosephosphate isomerase (TIM): tpiA (AABB28_03145).
Step 2: D-Glyceraldehyde 3-phosphate <=> 3-Phospho-D-glyceroyl phosphate. Reaction R01061 or R01063.
Step 3: 3-Phospho-D-glyceroyl phosphate <=> 3-Phospho-D-glycerate. Reaction R01512.
Step 4: 3-Phospho-D-glycerate <=> 2-Phospho-D-glycerate. 2-Phospho-D-glycerate <=> 3-Phospho-D-glycerate (R01518, EC 5.4.2.12). Catalysed by 2,3-bisphosphoglycerate-independent phosphoglycerate mutase: gpmI (AABB28_16910).
Step 5: 2-Phospho-D-glycerate <=> Phosphoenolpyruvate. 2-Phospho-D-glycerate <=> Phosphoenolpyruvate + H2O (R00658, EC 4.2.1.11). Catalysed by enolase 1/2/3: eno (AABB28_03725).
Step 6: Phosphoenolpyruvate => Pyruvate. ATP + Pyruvate <=> ADP + Phosphoenolpyruvate (R00200, EC 2.7.1.40). Catalysed by pyruvate kinase: pyk (AABB28_12230).

## Cysteine biosynthesis, serine => cysteine (module M00021, complete in this genome)
Step 1: L-Serine => O-Acetyl-L-serine. L-Serine + Acetyl-CoA <=> O-Acetyl-L-serine + CoA (R00586, EC 2.3.1.30). Catalysed by serine O-acetyltransferase: cysE (AABB28_06470).
Step 2: O-Acetyl-L-serine + Hydrogen sulfide => L-Cysteine. O-Acetyl-L-serine + Hydrogen sulfide <=> L-Cysteine + Acetate (R00897, EC 2.5.1.47). Catalysed by cysteine synthase: AABB28_04340.

## Citrate cycle, first carbon oxidation, oxaloacetate => 2-oxoglutarate (module M00010, complete in this genome)
Step 1: Oxaloacetate + Acetyl-CoA => Citrate. Citrate + CoA <=> Acetyl-CoA + H2O + Oxaloacetate (R00351, EC 2.3.3.1). Catalysed by citrate synthase: AABB28_03595.
Step 2: Citrate => Isocitrate. Citrate <=> cis-Aconitate + H2O (R01325, EC 4.2.1.3). Catalysed by aconitate hydratase A / 2-methylisocitrate dehydratase: acnA (AABB28_06795). Then: Isocitrate <=> cis-Aconitate + H2O (R01900, EC 4.2.1.3). Catalysed by aconitate hydratase A / 2-methylisocitrate dehydratase: acnA. Alternatively: Citrate <=> Isocitrate (R01324, EC 4.2.1.3). Catalysed by aconitate hydratase A / 2-methylisocitrate dehydratase: acnA.
Step 3: Isocitrate => 2-Oxoglutarate. Reaction R01899 then R00268 or R00267 or R00709.

## Proline biosynthesis, glutamate => proline (module M00015, complete in this genome)
Step 1: L-Glutamate => L-Glutamyl 5-phosphate. ATP + L-Glutamate <=> ADP + L-Glutamyl 5-phosphate (R00239, EC 2.7.2.11). Catalysed by glutamate 5-kinase: proB (AABB28_04850), proB (AABB28_16150).
Step 2: L-Glutamyl 5-phosphate => L-Glutamate 5-semialdehyde. Reaction R03313.
Step 3: L-Glutamate 5-semialdehyde => (S)-1-Pyrroline-5-carboxylate. L-Glutamate 5-semialdehyde <=> (S)-1-Pyrroline-5-carboxylate + H2O (R03314). Non-enzymatic.
Step 4: (S)-1-Pyrroline-5-carboxylate => L-Proline. L-Proline + NADP+ <=> (S)-1-Pyrroline-5-carboxylate + NADPH + H+ (R01251, EC 1.5.1.2). Catalysed by pyrroline-5-carboxylate reductase: proC (AABB28_16145).

## Histidine biosynthesis, PRPP => histidine (module M00026, partly present)
Step 1: 5-Phospho-alpha-D-ribose 1-diphosphate => 1-(5-Phospho-D-ribosyl)-ATP. 1-(5-Phospho-D-ribosyl)-ATP + Diphosphate <=> ATP + 5-Phospho-alpha-D-ribose 1-diphosphate (R01071, EC 2.4.2.17). Catalysed by ATP phosphoribosyltransferase: hisG (AABB28_17730).
Step 2: 1-(5-Phospho-D-ribosyl)-ATP => Phosphoribosyl-AMP. 1-(5-Phospho-D-ribosyl)-ATP + H2O <=> Phosphoribosyl-AMP + Diphosphate (R04035, EC 3.6.1.31). Catalysed by phosphoribosyl-ATP pyrophosphohydrolase: AABB28_07965.
Step 3: Phosphoribosyl-AMP => 5-(5-Phospho-D-ribosylaminoformimino)-1-(5-phosphoribosyl)-imidazole-4-carboxamide. Phosphoribosyl-AMP + H2O <=> 5-(5-Phospho-D-ribosylaminoformimino)-1-(5-phosphoribosyl)-imidazole-4-carboxamide (R04037, EC 3.5.4.19). Catalysed by phosphoribosyl-AMP cyclohydrolase: hisI (AABB28_04995).
Step 4: 5-(5-Phospho-D-ribosylaminoformimino)-1-(5-phosphoribosyl)-imidazole-4-carboxamide <=> N-(5'-Phospho-D-1'-ribulosylformimino)-5-amino-1-(5''-phospho-D-ribosyl)-4-imidazolecarboxamide (R04640, EC 5.3.1.16). Catalysed by phosphoribosylformimino-5-aminoimidazole carboxamide ribotide isomerase: hisA (AABB28_07955).
Step 5: N-(5'-Phospho-D-1'-ribulosylformimino)-5-amino-1-(5''-phospho-D-ribosyl)-4-imidazolecarboxamide => D-erythro-1-(Imidazol-4-yl)glycerol 3-phosphate. N-(5'-Phospho-D-1'-ribulosylformimino)-5-amino-1-(5''-phospho-D-ribosyl)-4-imidazolecarboxamide + L-Glutamine <=> D-erythro-1-(Imidazol-4-yl)glycerol 3-phosphate + 1-(5'-Phosphoribosyl)-5-amino-4-imidazolecarboxamide + L-Glutamate (R04558, EC 4.3.2.10). Catalysed by imidazole glycerol-phosphate synthase subunit HisF: hisF (AABB28_07960); imidazole glycerol-phosphate synthase subunit HisH: hisH (AABB28_07940).
Step 6: D-erythro-1-(Imidazol-4-yl)glycerol 3-phosphate => 3-(Imidazol-4-yl)-2-oxopropyl phosphate. D-erythro-1-(Imidazol-4-yl)glycerol 3-phosphate <=> 3-(Imidazol-4-yl)-2-oxopropyl phosphate + H2O (R03457, EC 4.2.1.19). Catalysed by imidazoleglycerol-phosphate dehydratase: hisB (AABB28_07935).
Step 7: 3-(Imidazol-4-yl)-2-oxopropyl phosphate => L-Histidinol phosphate. L-Histidinol phosphate + 2-Oxoglutarate <=> 3-(Imidazol-4-yl)-2-oxopropyl phosphate + L-Glutamate (R03243, EC 2.6.1.9). Catalysed by histidinol-phosphate aminotransferase: hisC (AABB28_00700).
Step 8: L-Histidinol phosphate => L-Histidinol. Reaction R03013.
Step 9: L-Histidinol => L-Histidinal. L-Histidinol + NAD+ <=> L-Histidinal + NADH + H+ (R03012, EC 1.1.1.23). Catalysed by histidinol dehydrogenase: hisD (AABB28_08415).
Step 10: L-Histidinal => L-Histidine. L-Histidinal + H2O + NAD+ <=> L-Histidine + NADH + H+ (R01163, EC 1.1.1.23). Catalysed by histidinol dehydrogenase: hisD.

## Arginine biosynthesis, glutamate => acetylcitrulline => arginine (module M00845, partly present)
Step 1: L-Glutamate => N-Acetyl-L-glutamate. Reaction R00259.
Step 2: N-Acetyl-L-glutamate => N-Acetyl-L-glutamate 5-phosphate. Reaction R02649 (argB), as in step 2 of module M00028.
Step 3: N-Acetyl-L-glutamate 5-phosphate => N-Acetyl-L-glutamate 5-semialdehyde. Reaction R03443 (argC), as in step 3 of module M00028.
Step 4: N-Acetyl-L-glutamate 5-semialdehyde => N-Acetylornithine. Reaction R02283 (AABB28_00960), as in step 4 of module M00028.
Step 5: N-Acetylornithine + Carbamoyl phosphate => N-Acetyl-L-citrulline. Reaction R07245.
Step 6: N-Acetyl-L-citrulline => L-Citrulline. N-Acetyl-L-citrulline + H2O <=> Acetate + L-Citrulline (R09107, EC 3.5.1.16). Catalysed by acetylornithine deacetylase: argE.
Step 7: L-Citrulline + L-Aspartate => N-(L-Arginino)succinate. Reaction R01954.
Step 8: N-(L-Arginino)succinate => L-Arginine + Fumarate. N-(L-Arginino)succinate <=> Fumarate + L-Arginine (R01086, EC 4.3.2.1). Catalysed by argininosuccinate lyase: argH (AABB28_11715).

## Urea cycle (module M00029, partly present)
Step 1: Ammonia => Carbamoyl phosphate. Reaction R00149.
Step 2: Carbamoyl phosphate + L-Ornithine => L-Citrulline. Carbamoyl phosphate + L-Ornithine <=> Orthophosphate + L-Citrulline (R01398, EC 2.1.3.3). Catalysed by ornithine carbamoyltransferase: argF (AABB28_00970).
Step 3: L-Citrulline + L-Aspartate => N-(L-Arginino)succinate. Reaction R01954.
Step 4: N-(L-Arginino)succinate => L-Arginine + Fumarate. Reaction R01086 (argH), as in step 8 of module M00845.
Step 5: L-Arginine => L-Ornithine + Urea. L-Arginine + H2O <=> L-Ornithine + Urea (R00551, EC 3.5.3.1). Catalysed by arginase: rocF (AABB28_05025).

## Isoleucine biosynthesis, pyruvate => 2-oxobutanoate (module M00535, partly present)
Step 1: Pyruvate => (R)-2-Methylmalate. Reaction R07399.
Step 2: (R)-2-Methylmalate => 2-Methylmaleate. (R)-2-Methylmalate <=> 2-Methylmaleate + H2O (R03896, EC 4.2.1.35). Catalysed by 3-isopropylmalate/(R)-2-methylmalate dehydratase large subunit: leuC (AABB28_10955); 3-isopropylmalate/(R)-2-methylmalate dehydratase small subunit: leuD (AABB28_10950).
Step 3: 2-Methylmaleate => D-erythro-3-Methylmalate. 2-Methylmaleate + H2O <=> D-erythro-3-Methylmalate (R03898, EC 4.2.1.35). Catalysed by 3-isopropylmalate/(R)-2-methylmalate dehydratase large subunit: leuC; 3-isopropylmalate/(R)-2-methylmalate dehydratase small subunit: leuD.
Step 4: D-erythro-3-Methylmalate => 2-Oxobutanoate. 2-Oxobutanoate + CO2 + NADH + H+ <=> D-erythro-3-Methylmalate + NAD+ (R00994, EC 1.1.1.85). Catalysed by 3-isopropylmalate dehydrogenase: leuB (AABB28_10935).

## Serine biosynthesis, glycerate-3P => serine (module M00020, partly present)
Step 1: 3-Phospho-D-glycerate <=> 3-Phosphonooxypyruvate. 3-Phospho-D-glycerate + NAD+ <=> 3-Phosphonooxypyruvate + NADH + H+ (R01513, EC 1.1.1.95). Catalysed by D-3-phosphoglycerate dehydrogenase / 2-oxoglutarate reductase: serA (AABB28_16605).
Step 2: 3-Phosphonooxypyruvate <=> O-Phospho-L-serine. Reaction R04173.
Step 3: O-Phospho-L-serine => L-Serine. O-Phospho-L-serine + H2O <=> L-Serine + Orthophosphate (R00582, EC 3.1.3.3). Catalysed by phosphoserine phosphatase: serB (AABB28_16770).

## Further reactions
* L-Aspartate 4-semialdehyde => L-Homoserine. L-Homoserine + NAD+ <=> L-Aspartate 4-semialdehyde + NADH + H+ (R01773, EC 1.1.1.3). Catalysed by homoserine dehydrogenase: AABB28_09215.
* L-Aspartate 4-semialdehyde => L-Homoserine. L-Homoserine + NADP+ <=> L-Aspartate 4-semialdehyde + NADPH + H+ (R01775, EC 1.1.1.3). Catalysed by homoserine dehydrogenase: AABB28_09215.
* L-Homoserine => O-Succinyl-L-homoserine. Succinyl-CoA + L-Homoserine <=> CoA + O-Succinyl-L-homoserine (R01777, EC 2.3.1.46). Catalysed by homoserine O-succinyltransferase/O-acetyltransferase: metA (AABB28_04945).
* 1-(2-Carboxyphenylamino)-1-deoxy-D-ribulose 5-phosphate => Indoleglycerol phosphate. 1-(2-Carboxyphenylamino)-1-deoxy-D-ribulose 5-phosphate <=> Indoleglycerol phosphate + CO2 + H2O (R03508, EC 4.1.1.48). Catalysed by indole-3-glycerol phosphate synthase: trpC (AABB28_03625).
* Indoleglycerol phosphate => L-Tryptophan. L-Serine + Indoleglycerol phosphate <=> L-Tryptophan + D-Glyceraldehyde 3-phosphate + H2O (R02722, EC 4.2.1.20). Catalysed by tryptophan synthase alpha chain: trpA (AABB28_09950); tryptophan synthase beta chain: trpB (AABB28_10015).
* Phenylpyruvate => L-Phenylalanine. L-Phenylalanine + 2-Oxoglutarate <=> Phenylpyruvate + L-Glutamate (R00694, EC 2.6.1.9). Catalysed by histidinol-phosphate aminotransferase: hisC.
* 3-(4-Hydroxyphenyl)pyruvate => L-Tyrosine. L-Tyrosine + 2-Oxoglutarate <=> 3-(4-Hydroxyphenyl)pyruvate + L-Glutamate (R00734, EC 2.6.1.9). Catalysed by histidinol-phosphate aminotransferase: hisC.
* D-Ribose 5-phosphate => 5-Phospho-alpha-D-ribose 1-diphosphate. ATP + D-Ribose 5-phosphate <=> AMP + 5-Phospho-alpha-D-ribose 1-diphosphate (R01049, EC 2.7.6.1). Catalysed by ribose-phosphate pyrophosphokinase: AABB28_15300.
* alpha-Isopropylmalate => (2R,3S)-3-Isopropylmalate. (2R,3S)-3-Isopropylmalate <=> alpha-Isopropylmalate (R10170, EC 4.2.1.33). Catalysed by 3-isopropylmalate/(R)-2-methylmalate dehydratase large subunit: leuC; 3-isopropylmalate/(R)-2-methylmalate dehydratase small subunit: leuD.
* (2R,3S)-3-Isopropylmalate => 4-Methyl-2-oxopentanoate. (2R,3S)-3-Isopropylmalate + NAD+ <=> 4-Methyl-2-oxopentanoate + CO2 + NADH + H+ (R10052, EC 1.1.1.85). Catalysed by 3-isopropylmalate dehydrogenase: leuB.
* L-Glutamate => L-Glutamine. ATP + L-Glutamate + Ammonia <=> ADP + Orthophosphate + L-Glutamine (R00253, EC 6.3.1.2). Catalysed by glutamine synthetase: AABB28_08190, AABB28_16000.
* L-Glutamine => L-Glutamate. 2 L-Glutamate + NADP+ <=> L-Glutamine + 2-Oxoglutarate + NADPH + H+ (R00114, EC 1.4.1.13). Catalysed by glutamate synthase (NADPH) large chain: gltB (AABB28_13385).
* Glycine <=> L-Serine. 5,10-Methylenetetrahydrofolate + Glycine + H2O <=> Tetrahydrofolate + L-Serine (R00945, EC 2.1.2.1). Catalysed by glycine hydroxymethyltransferase: glyA (AABB28_01790).
* (S)-1-Pyrroline-5-carboxylate => L-Proline. L-Proline + NAD+ <=> (S)-1-Pyrroline-5-carboxylate + NADH + H+ (R01248, EC 1.5.1.2). Catalysed by pyrroline-5-carboxylate reductase: proC.
* O-Phospho-L-serine => L-Cysteine. O-Phospho-L-serine + Hydrogen sulfide <=> L-Cysteine + Orthophosphate (R07274, EC 2.5.1.47). Catalysed by cysteine synthase: AABB28_04340.
* L-Histidinol => L-Histidine. L-Histidinol + 2 NAD+ + H2O <=> L-Histidine + 2 NADH + 2 H+ (R01158, EC 1.1.1.23). Catalysed by histidinol dehydrogenase: hisD.

## Modules complete in this genome
* Valine/isoleucine biosynthesis, pyruvate => valine / 2-oxobutanoate => isoleucine (M00019)
* Cysteine biosynthesis, serine => cysteine (M00021)
* Shikimate pathway, phosphoenolpyruvate + erythrose-4P => chorismate (M00022)
* Ornithine biosynthesis, glutamate => ornithine (M00028)
* Citrate cycle, first carbon oxidation, oxaloacetate => 2-oxoglutarate (M00010)
* Glycolysis, core module involving three-carbon compounds (M00002)
* PRPP biosynthesis, ribose-5P => PRPP (M00005)
* Pentose phosphate pathway, non-oxidative phase, fructose-6P => ribose-5P (M00007)
* Proline biosynthesis, glutamate => proline (M00015)
* Lysine biosynthesis, succinyl-DAP pathway, aspartate => lysine (M00016)
* Isoleucine biosynthesis, threonine => 2-oxobutanoate => isoleucine (M00570)
* Leucine biosynthesis, 2-oxoisovalerate => 2-oxoisocaproate (M00432)
